SRR9222102.asm1 (Gibbons-Lab/2021_microbiome_course_data): PHAs Metabolism
Organism: an organism or community that the file does not name
24 reactions and 1 gene.
The model file names no subsystems; reactions are grouped by the subsystem or pathway that their identifiers have in BiGG, VMH, KEGG or MetaCyc, so a group may be only a fragment of its pathway.

reaction | equation | compartment | EC | gene rule | PMID
3 Hydroxyacyl ACPCoA Transacylase | (R)-3-Hydroxyoctanoyl-[acyl-carrier protein] + CoA <=> Acyl carrier protein + (R)-Hydroxyoctanoyl-CoA | cytosol | - | - | -
3R  3 Hydroxyacyl CoANADP oxidoreductase | 3-Oxooctanoyl-CoA + H+ + NADPH <=> (R)-Hydroxyoctanoyl-CoA + NADP+ | cytosol | 1.1.1.36 | k141_61_15 | -
3R  3 Hydroxyacyl CoANADP oxidoreductase | 3-Oxodecanoyl-CoA + H+ + NADPH <=> (R)-Hydroxydecanoyl-CoA + NADP+ | cytosol | 1.1.1.36 | k141_61_15 | -
3 hydroxyacyl Coa dehydratase   3R  3 hydroxydecanoyl CoA | (R)-Hydroxydecanoyl-CoA <=> Trans-Dec-2-enoyl-CoA + H2O | cytosol | - | - | -
3R  3 Hydroxyacyl CoANADP oxidoreductase | 3 oxo 4Z decenoyl CoA + H+ + NADPH <=> 3 Hydroxy 4Z decenoyl CoA + NADP+ | cytosol | - | k141_61_15 | -
3 hydroxyacyl Coa dehydratase   R  3 hydroxy  4Z  decenyl CoA | 3 Hydroxy 4Z decenoyl CoA <=> 2 trans 4 cis decadienoyl CoA + H2O | cytosol | - | - | -
R  Hydroxyacyl CoANADP oxidoreductase | 3-Oxododecanoyl-CoA + H+ + NADPH <=> (R)-3-Hydroxydodecanoyl-CoA + NADP+ | cytosol | - | k141_61_15 | -
R  Hydroxyacyl CoANADP oxidoreductase | 3 oxo 5Z dodedecenyl CoA + H+ + NADPH <=> (R)-Hydroxydodecanoyl-5-en-CoA + NADP+ | cytosol | - | k141_61_15 | -
R  Hydroxyacyl CoANADP oxidoreductase | 3 oxo 6Z dodedecenyl CoA + H+ + NADPH <=> 3 hydroxy 6Z dodedecenyl CoA + NADP+ | cytosol | - | k141_61_15 | -
3R  3 Hydroxyacyl CoANADP oxidoreductase | 3-Oxotetradecanoyl-CoA + H+ + NADPH <=> (R)-3-hydroxytetradecanoyl-coa + NADP+ | cytosol | 1.1.1.36 | k141_61_15 | -
R  Hydroxyacyl CoANADP oxidoreductase | 3 oxo 5Z tetradecenyl CoA + H+ + NADPH <=> 3 hydroxy 5Z tetradecenyl CoA + NADP+ | cytosol | - | k141_61_15 | -
R  Hydroxyacyl CoANADP oxidoreductase | 3 oxo 7Z tetradecenyl CoA + H+ + NADPH <=> (R)-3-hydroxy-cis-myristol-7-eoyl-CoA + NADP+ | cytosol | - | k141_61_15 | -
R  Hydroxyacyl CoANADP oxidoreductase | 3 oxo 5Z 8Z tetradec dienyl CoA + H+ + NADPH <=> 3 hydroxy 5Z 8Z tetradecedienyl CoA + NADP+ | cytosol | - | k141_61_15 | -
3R  3 Hydroxyacyl CoANADP oxidoreductase | 3-Oxohexanoyl-CoA + H+ + NADPH <=> (R)-Hydroxyhexanoyl-CoA + NADP+ | cytosol | 1.1.1.36 | k141_61_15 | -
3R  3 Hydroxyacyl CoANADP oxidoreductase | 3 oxoheptanoyl CoA + H+ + NADPH <=> 3 Hydroxyheptanoyl CoA + NADP+ | cytosol | - | k141_61_15 | -
3R  3 Hydroxyacyl CoANADP oxidoreductase | 3 Oxononanoyl CoA + H+ + NADPH <=> 3 Hydroxynonanoyl CoA + NADP+ | cytosol | - | k141_61_15 | -
R  Hydroxyacyl CoANADP oxidoreductase | 3 Oxophenyldecanoyl CoA + H+ + NADPH <=> 3 Hydroxyphenyldecanoyl CoA + NADP+ | cytosol | - | k141_61_15 | -
R  Hydroxyacyl CoANADP oxidoreductase | 3 Oxophenylbutanoyl CoA + H+ + NADPH <=> 3 Hydroxyphenylbutanoyl CoA + NADP+ | cytosol | - | k141_61_15 | -
R  Hydroxyacyl CoANADP oxidoreductase | 3 Oxophenylpentanoyl CoA + H+ + NADPH <=> 3 Hydroxyphenylpentanoyl CoA + NADP+ | cytosol | - | k141_61_15 | -
R  Hydroxyacyl CoANADP oxidoreductase | 3 Oxophenylhexanoyl CoA + H+ + NADPH <=> 3 Hydroxyphenylhexanoyl CoA + NADP+ | cytosol | - | k141_61_15 | -
R  Hydroxyacyl CoANADP oxidoreductase | 3 Oxophenylheptanoyl CoA + H+ + NADPH <=> 3 Hydroxyphenylheptanoyl CoA + NADP+ | cytosol | - | k141_61_15 | -
R  Hydroxyacyl CoANADP oxidoreductase | 3 Oxophenyloctanoyl CoA + H+ + NADPH <=> 3 Hydroxyphenyloctanoyl CoA + NADP+ | cytosol | - | k141_61_15 | -
R  Hydroxyacyl CoANADP oxidoreductase | 3 Oxophenylnonanoyl CoA + H+ + NADPH <=> 3 Hydroxyphenylnonanoyl CoA + NADP+ | cytosol | - | k141_61_15 | -
R  Hydroxyacyl CoANADP oxidoreductase | 3 Oxo 6 acetylthiohexanoyl CoA + H+ + NADPH <=> 3 Hydroxy 6 acetylthiohexanoyl CoA + NADP+ | cytosol | - | k141_61_15 | -